A KEGG organism pathway
Organism: Flavobacteriaceae bacterium 3519-10 (Prokaryotes > Bacteria > Bacteroidota > unclassified Flavobacteriaceae)
Projected from a reference pathway through KEGG orthologs, so not all of it need apply to this organism.

Interactions and regulation (reference wiring, genes placed by orthology)
* Key: -> activation, -| inhibition, => induced expression, =| repressed expression, --- binding, -+- dissociation, ..> indirect effect, -/- lost interaction, ... state change.
* Orthophosphate is linked to FIC_01573 [phoR]/FIC_02421 [phoR] (relation type not given)
* FIC_01573 [phoR]/FIC_02421 [phoR] -> FIC_01008 [phoB1]/FIC_01783 [phoB1] (phosphorylation)
* Potassium cation -> FIC_01121 [kdpD]

Genes
* FIC_01573: sensor protein for response regulator AtoC [K07636; EC 2.7.13.3]
* FIC_02421: two-component regulatory system, sensor kinase protein [K07636; EC 2.7.13.3]
* FIC_01008: response regulator receiver domain protein [K07658]
* FIC_01783: Phosphate regulon transcriptional regulatory protein phoB [K07658]
* FIC_02240: serine protease, HtrA/DegQ/DegS family [K04771; EC 3.4.21.107]
* FIC_01121: Osmosensitive K+ channel histidine kinase kdpD [K07646; EC 2.7.13.3]
* FIC_01125: Potassium-transporting ATPase A chain [K01546]
* FIC_01124: Potassium-transporting ATPase B chain [K01547; EC 7.2.2.6]
* FIC_01123: Potassium-transporting ATPase C chain [K01548]
* FIC_00536: Chromosomal replication initiator protein dnaA [K02313]
* FIC_01379: two-component response regulator [K20264]
* FIC_01136: two-component response regulator [K07692]
* FIC_00105: Glutamine synthetase type III, GlnN [K01915; EC 6.3.1.2]
* FIC_00965: Acetyl-CoA acetyltransferase [K00626; EC 2.3.1.9]
* FIC_01828: RNA polymerase sigma-54 factor rpoN [K03092]
* FIC_01120: two-component sensor histidine kinase [K11383; EC 2.7.13.3]
* FIC_01714: Protein-glutamate O-methyltransferase [K00575; EC 2.1.1.80]
* FIC_01715: CheB methylesterase [K03412; EC 3.1.1.61, 3.5.1.44]
* FIC_02099: Phytochrome, two-component sensor histidine kinase [K11354; EC 2.7.13.3]
* FIC_01713: response regulator receiver protein [K11443]
* FIC_00807: cAMP-binding proteins - catabolite gene activator and regulatory subunit of cAMP-dependent protein kinases [K10914]
* FIC_02105: Cytochrome c551/c552 [K08738]
* FIC_00146: Cytochrome c oxidase subunit CcoN [K15862; EC 7.1.1.9]
* FIC_00145: hypothetical protein [K00407]
* FIC_00144: Cytochrome c oxidase subunit CcoP [K00406]
* FIC_01146: Outer membrane protein [K12340]
* FIC_01316: outer membrane efflux protein [K12340]
* FIC_02519: putative outer membrane efflux protein [K12340]
* FIC_00191: Polysaccharide export outer membrane protein [K01991]
* FIC_00327: Polysaccharide export outer membrane protein [K01991]
* FIC_00354: Polysaccharide export outer membrane protein [K01991]
* FIC_01946: Polysaccharide export outer membrane protein [K01991]
* FIC_00537: protein tyrosine phosphatase [K25307; EC 3.1.3.48]
* FIC_00192: Tyrosine-protein kinase wzc [K16692; EC 2.7.10.3]
* FIC_00328: Tyrosine-protein kinase wzc [K16692; EC 2.7.10.3]
* FIC_00355: Tyrosine-protein kinase wzc [K16692; EC 2.7.10.3]
* FIC_01945: Tyrosine-protein kinase wzc [K16692; EC 2.7.10.3]
* FIC_01870: pectate lyase [K01051; EC 3.1.1.11]

Name of this pathway: Two-component system - Flavobacteriaceae bacterium 3519-10
KEGG pathway fba02020
Class: Environmental Information Processing > Signal transduction
